Steroid metabolism in Homo sapiens
Subsystem of blankName (MetNetComp/sbml2escher), a genome-scale metabolic model of Homo sapiens. It holds 92 reactions and 88 genes.

1. Cholesterol-sulfate sulfohydrolase (MAR01920), EC 3.1.6.2
   cholesterol-sulfate + H2O => cholesterol + H+ + sulfate  (cytosol)
   Genes: STS
   Evidence: PMID 1606923, 10049998

2. MAR01924
   cholesterol + STAR => cholesterol-STAR  (cytosol)
   Genes: STARD7 or STARD8 or STARD13 or STAR or STARD9 or STARD4 or STARD5 or STARD6 or STARD10
   Evidence: PMID 15897605

3. Cholesterol:oxygen oxidoreductase (side-chain-cleaving) (MAR01932), EC 1.14.15.6
   cholesterol + 2 H+ + O2 + 2 reduced adrenal ferredoxin => 20-hydroxycholesterol + H2O + 2 oxidized adrenal ferredoxin  (cytosol)
   Genes: CYP11A1

4. 20alpha-hydroxycholesterol,NADPH-hemoprotein reductase:oxygen oxidoreductase (17alpha-hydroxylating) (MAR01933), EC 1.14.99.9
   20-hydroxycholesterol + H+ + NADPH + O2 => 17alpha,20alpha-dihydroxycholesterol + H2O + NADP+  (cytosol)
   Genes: CYP17A1

5. 17alpha,20alpha-Dihydroxycholesterol:oxygen oxidoreductase (side-chain-cleaving) (MAR01934), EC 1.14.15.6
   17alpha,20alpha-dihydroxycholesterol + 4 H+ + 2 O2 + 4 reduced adrenal ferredoxin => 17alpha-hydroxypregnenolone + 3 H2O + isocaproic-aldehyde + 4 oxidized adrenal ferredoxin  (cytosol)
   Genes: CYP11A1

6. 17alpha-hydroxypregnenolone,NADPH-hemoprotein reductase:oxygen oxidoreductase (21-hydroxylating) (MAR01948), EC 1.14.99.10
   17alpha-hydroxypregnenolone + H+ + NADPH + O2 => 17alpha,21-dihydroxypregnenolone + H2O + NADP+  (cytosol)
   Genes: CYP21A2

7. 11-Deoxycortisol delta5-delat4-isomerase (MAR01949), EC 1.1.1.145, 5.3.3.1
   17alpha,21-dihydroxypregnenolone + NAD+ => 11-deoxycortisol + H+ + NADH  (cytosol)
   Genes: HSD3B1 or HSD3B2

8. 17alpha,21-dihydroxypregnenolone:oxygen oxidoreductase (11-hydroxylating) (MAR01950), EC 1.14.15.4
   17alpha,21-dihydroxypregnenolone + 2 H+ + O2 + 2 reduced ferredoxin => 11beta,17alpha,21-trihydroxypregnenolone + H2O + 2 oxidized ferredoxin  (cytosol)
   Genes: CYP11B1 or CYP11B2

9. Cortisol delta5-delat4-isomerase (MAR01951), EC 1.1.1.145, 5.3.3.1
   11beta,17alpha,21-trihydroxypregnenolone + NAD+ => cortisol + H+ + NADH  (cytosol)
   Genes: HSD3B1 or HSD3B2

10. 21-deoxycortisol,NADPH-hemoprotein reductase:oxygen oxidoreductase (21-hydroxylating) (MAR01990), EC 1.14.99.10
   cortisol + H2O + NADP+ => 21-deoxycortisol + H+ + NADPH + O2  (cytosol)
   Genes: CYP21A2

11. 11beta-hydroxyprogesterone,NADPH-hemoprotein reductase:oxygen oxidoreductase (17alpha-hydroxylating) (MAR01991), EC 1.14.99.9
   21-deoxycortisol + H2O + NADP+ => 11beta-hydroxyprogesterone + H+ + NADPH + O2  (cytosol)
   Genes: CYP17A1

12. 11beta-hydroxyprogesterone,NADPH-hemoprotein reductase:oxygen oxidoreductase (21-hydroxylating) (MAR01992), EC 1.14.99.10
   11beta-hydroxyprogesterone + H+ + NADPH + O2 => corticosterone + H2O + NADP+  (cytosol)
   Genes: CYP21A2

13. 17alpha-Hydroxypregnenolone:NAD+ 3-oxidoreductase (MAR07973), EC 5.3.3.1
   17alpha-hydroxypregnenolone + NAD+ => 17alpha-hydroxyprogesterone + H+ + NADH  (cytosol)
   Genes: HSD3B1 or HSD3B2

14. steroid,reduced-adrenal-ferredoxin:oxygen oxidoreductase (11-hydroxylating) (MAR01989), EC 1.14.15.4
   17alpha-hydroxyprogesterone + H+ + NADPH + O2 => 21-deoxycortisol + H2O + NADP+  (cytosol)
   Genes: CYP11B1 or CYP11B2

15. MAR01931, EC 1.1.1.21
   H+ + isocaproic-aldehyde + NADPH => 4-methylpentan-1-ol + NADP+  (cytosol)
   Genes: AKR1B1 or AKR1B10
   Evidence: PMID 8645003

16. 20alpha-Hydroxycholesterol:oxygen oxidoreductase (side-chain-cleaving) (MAR01935), EC 1.14.15.6
   20-hydroxycholesterol + 2 H+ + O2 + 2 reduced adrenal ferredoxin => 20alpha,22beta dihydroxycholesterol + H2O + 2 oxidized adrenal ferredoxin  (cytosol)
   Genes: CYP11A1

17. MAR01926
   cholesterol-STAR => cholesterol + STAR  (mitochondria)
   Evidence: PMID 16973755

18. MAR01927, EC 1.14.13.-
   cholesterol + H+ + NADPH + O2 => 22beta-hydroxycholesterol + H2O + NADP+  (mitochondria)
   Genes: COQ6 or CYP2E1 or CYP4V2
   Evidence: PMID 9578606, 3024157

19. 22beta-Hydroxycholesterol:oxygen oxidoreductase (side-chain-cleaving) (MAR01928), EC 1.14.15.16
   22beta-hydroxycholesterol + H+ + NADPH + O2 => 20alpha,22beta dihydroxycholesterol + H2O + NADP+  (mitochondria)
   Genes: CYP11A1
   Evidence: PMID 3024157, 9578606

20. 20alpha,22beta-Dihydroxycholesterol,ferredoxin:oxygen oxidoreductase (side-chain-cleaving) (MAR01929), EC 1.14.15.16
   20alpha,22beta dihydroxycholesterol + H+ + NADPH + O2 => 2 H2O + isocaproic-aldehyde + NADP+ + pregnenolone  (mitochondria)
   Genes: CYP11A1
   Evidence: PMID 9578606, 3024157

21. MAR07935, EC 1.14.15.6
   cholesterol + H+ + NADPH + 2 O2 => 2 H2O + isocaproic-aldehyde + NADP+ + pregnenolone  (mitochondria)
   Genes: CYP11A1

22. Formation of 21-hydroxypregnenolone (MAR01940), EC 1.14.99.10
   H+ + NADPH + O2 + pregnenolone => 21-hydroxypregnenolone + H2O + NADP+  (cytosol)
   Genes: CYP21A2

23. Formation of 11-deoxycorticosterone (MAR01941), EC 1.1.1.145, 5.3.3.1
   21-hydroxypregnenolone + NAD+ => 11-deoxycorticosterone + H+ + NADH  (cytosol)
   Genes: HSD3B1 or HSD3B2

24. 11-deoxycorticosterone,reduced ferredoxin:oxygen oxidoreductase (11-hydroxylating) (MAR01942), EC 1.14.15.4
   11-deoxycorticosterone + 2 H+ + O2 + 2 reduced ferredoxin => corticosterone + H2O + 2 oxidized ferredoxin  (cytosol)
   Genes: CYP11B1 or CYP11B2

25. pregnenolone,NADPH:oxygen oxidoreductase (7alpha-hydroxylating) (MAR01943), EC 1.14.13.100
   H+ + NADPH + O2 + pregnenolone => 7alpha-hydroxypregnenolone + H2O + NADP+  (cytosol)
   Genes: CYP7B1

26. MAR02009, EC 1.14.15.4
   11-deoxycorticosterone + H+ + NADPH + O2 => corticosterone + H2O + NADP+  (mitochondria)
   Genes: CYP11B1 or CYP11B2
   Evidence: PMID 2592361, 1741400

27. MAR02010, EC 1.14.15.5
   corticosterone + H+ + NADPH + O2 => 18-hydroxycorticosterone + H2O + NADP+  (mitochondria)
   Genes: CYP11B2
   Evidence: PMID 2592361, 2256920

28. MAR02011, EC 1.14.15.5
   18-hydroxycorticosterone + H+ + NADPH + O2 => aldosterone + 2 H2O + NADP+  (mitochondria)
   Genes: CYP11B2
   Evidence: PMID 2592361, 2256920

29. UDPglucuronate beta-D-glucuronosyltransferase(acceptor-unspecific) (MAR04766), EC 2.4.1.17
   bilirubin + 2 UDP-glucuronate => bilirubin-bisglucuronoside + 2 UDP  (endoplasmic reticulum)
   Genes: UGT2B10 or UGT2A3 or UGT2B28 or UGT3A1 or UGT2B4 or UGT1A6 or UGT3A2 or UGT2B7 or UGT2A1 or UGT2B15 or UGT2B17 or UGT2B11 or UGT1A5 or UGT1A9 or UGT1A1 or UGT1A8 or UGT1A10 or UGT1A3 or UGT1A7 or UGT1A4
   Evidence: PMID 10575553, 12920162, 16399341

30. MAR06793, EC 1.11.1.8
   iodine + tyrosine => 3-iodo-L-tyrosine + H+ + hydroiodic acid  (cytosol)
   Genes: TPO

31. MAR06794, EC 1.11.1.8
   3-iodo-L-tyrosine + iodine => 3,5-diiodo-L-tyrosine + H+ + hydroiodic acid  (cytosol)
   Genes: TPO

32. MAR06795, EC 1.11.1.8
   2 3,5-diiodo-L-tyrosine + H2O2 => dehydroalanine + 2 H2O + thyroxine  (cytosol)
   Genes: TPO

33. MAR06796, EC 1.11.1.8
   3,5-diiodo-L-tyrosine + 3-iodo-L-tyrosine + H2O2 => dehydroalanine + 2 H2O + triiodothyronine  (cytosol)
   Genes: TPO

34. Pregnenolone:NAD+ 3-oxidoreductase (MAR07930), EC 5.3.3.1
   NAD+ + pregnenolone => H+ + NADH + progesterone  (cytosol)
   Genes: HSD3B1 or HSD3B2

35. progesterone,reduced ferredoxin:oxygen oxidoreductase (11-hydroxylating) (MAR01993), EC 1.14.15.4
   H+ + NADPH + O2 + progesterone => 11beta-hydroxyprogesterone + H2O + NADP+  (cytosol)
   Genes: CYP11B1 or CYP11B2

36. 5alpha-pregnane-3,20-dione:NADP+ delta4-oxidoreductase (MAR02002), EC 1.3.1.30
   5alpha-pregnane-3,20-dione + NADP+ <=> H+ + NADPH + progesterone  (cytosol)
   Genes: SRD5A3 or SRD5A1 or SRD5A2

37. MAR02007, EC 1.14.99.10
   H+ + NADPH + O2 + progesterone => 11-deoxycorticosterone + H2O + NADP+  (cytosol)
   Genes: CYP21A2
   Evidence: PMID 3487786, 3038528

38. 20alpha-Hydroxy-4-pregnen-3-one:NADP+ 20-oxidoreductase (MAR07976)
   H+ + NADPH + progesterone => 20alpha-hydroxy-4-pregnen-3-one + NADP+  (cytosol)
   Genes: AKR1C1

39. 20alpha-Hydroxy-4-pregnen-3-one:NAD+ 20-oxidoreductase (MAR10066)
   20alpha-hydroxy-4-pregnen-3-one + NAD+ => H+ + NADH + progesterone  (cytosol)
   Genes: AKR1C1
   Evidence: PMID 11013348, 6935192, 10557352, 8172618

40. MAR07934, EC 1.14.15.5
   11-deoxycorticosterone + H+ + NADPH + 2 O2 => aldosterone + 2 H2O + NADP+  (mitochondria)
   Genes: CYP11B2

41. Cortisol:NADP+ 11-oxidoreductase (MAR07942), EC 1.1.1.146
   cortisone + H+ + NADPH <=> cortisol + NADP+  (endoplasmic reticulum)
   Genes: HSD11B1

42. Cortisol:NAD+ 11-oxidoreductase (MAR07943), EC 1.1.1.-
   cortisone + H+ + NADH <=> cortisol + NAD+  (endoplasmic reticulum)
   Genes: HSD11B2

43. MAR03257, EC 2.3.1.65
   cortisol + H+ + NADPH => 11beta-hydroxyandrost-4-ene-3,17-dione + acetaldehyde + H2O + NADP+  (endoplasmic reticulum)
   Genes: CYP17A1
   Evidence: PMID 10049998

44. Estrone 3-sulfate sulfohydrolase (MAR07945), EC 3.1.6.2
   estrone 3-sulfate + H2O => estrone + H+ + sulfate  (endoplasmic reticulum)
   Genes: STS

45. UDPglucuronate beta-D-glucuronosyltransferase(acceptor-unspecific) (MAR07962), EC 2.4.1.17
   estrone + UDP-glucuronate => estrone-glucuronide + UDP  (endoplasmic reticulum)
   Genes: UGT1A1 or UGT1A8 or UGT1A10

46. Estradiol-17beta:NAD+ 17-oxidoreductase (MAR07968), EC 1.1.1.62, 1.1.1.64
   estrone + H+ + NADH => estradiol-17beta + NAD+  (endoplasmic reticulum)
   Genes: HSD17B6 or HSD17B2 or HSD17B1 or HSD17B7 or HSD17B12 or HSD17B11 or HSD17B8

47. UDPglucuronate beta-D-glucuronosyltransferase(acceptor-unspecific) (MAR07648), EC 2.4.1.17
   estradiol-17beta + UDP-glucuronate => estradiol-17beta 3-glucuronide + UDP  (endoplasmic reticulum)
   Genes: UGT2B10 or UGT2A3 or UGT2B28 or UGT3A1 or UGT2B4 or UGT1A6 or UGT3A2 or UGT2B7 or UGT2A1 or UGT2B15 or UGT2B17 or UGT2B11 or UGT1A5 or UGT1A9 or UGT1A1 or UGT1A8 or UGT1A10 or UGT1A3 or UGT1A7 or UGT1A4

48. ESTRr (MAR11368)
   estradiol-17beta + H+ + NADPH + O2 => estriol + H2O + NADP+  (endoplasmic reticulum)

49. UDPglucuronate beta-D-glucuronosyltransferase(acceptor-unspecific) (MAR07984), EC 2.4.1.17
   estriol + UDP-glucuronate => 16-glucuronide-estriol + UDP  (endoplasmic reticulum)
   Genes: UGT2B28 or UGT2B4 or UGT1A1 or UGT1A8 or UGT1A10

50. 17-beta-estradiol 17-dehydrogenase (MAR02041), EC 1.1.1.62
   estrone + H+ + NADPH => estradiol-17beta + NADP+  (endoplasmic reticulum)
   Genes: HSD17B6 or HSD17B2 or HSD17B1 or HSD17B7 or HSD17B12 or HSD17B11 or HSD17B8
   Evidence: PMID 19027824

51. Steryl-Sulfatase (MAR02743), EC 3.1.6.2
   H2O + 17alpha-hydroxypregnenolone sulfate <=> 17alpha-hydroxypregnenolone + H+ + sulfate  (endoplasmic reticulum)
   Genes: STS
   Evidence: PMID 10049998, 1606923

52. MAR07936, EC 1.14.99.9
   17alpha-hydroxypregnenolone + H+ + NADPH + 0.5 O2 => acetaldehyde + dehydroepiandrosterone + H2O + NADP+  (endoplasmic reticulum)
   Genes: CYP17A1

53. 3beta-Hydroxyandrost-5-en-17-one:NAD+ 3-oxidoreductase/delta5-delta-4 isomerase (MAR07954), EC 5.3.3.1
   dehydroepiandrosterone + NAD+ => 4-androstene-3,17-dione + H+ + NADH  (endoplasmic reticulum)
   Genes: HSD3B1 or HSD3B2

54. MAR07940
   4-androstene-3,17-dione + NADPH + 2 O2 => estrone + formate + 2 H2O + NADP+  (endoplasmic reticulum)
   Genes: CYP3A43 or CYP2D6 or CYP3A5 or CYP2C18 or CYP2E1 or CYP2J2 or CYP19A1 or CYP1B1 or CYP2C9 or CYP2C8 or CYP1A1 or CYP1A2 or CYP4B1 or CYP2U1 or CYP3A4 or CYP3A7 or CYP2S1 or CYP4F11 or CYP4Z1 or CYP4F12 or CYP4X1 or CYP4F8 or CYP2B6 or CYP2F1 or CYP2A13 or CYP2A7 or CYP2A6

55. testosterone:NAD+ 17-oxidoreductase (MAR07955), EC 1.1.1.239
   4-androstene-3,17-dione + H+ + NADH => NAD+ + testosterone  (endoplasmic reticulum)
   Genes: HSD17B6 or HSD17B2 or HSD17B8

56. MAR07941
   NADPH + 2 O2 + testosterone => estradiol-17beta + formate + 2 H2O + NADP+  (endoplasmic reticulum)
   Genes: CYP3A43 or CYP2D6 or CYP3A5 or CYP2C18 or CYP2E1 or CYP2J2 or CYP19A1 or CYP1B1 or CYP2C9 or CYP2C8 or CYP1A1 or CYP1A2 or CYP4B1 or CYP2U1 or CYP3A4 or CYP3A7 or CYP2S1 or CYP4F11 or CYP4Z1 or CYP4F12 or CYP4X1 or CYP4F8 or CYP2B6 or CYP2F1 or CYP2A13 or CYP2A7 or CYP2A6

57. MAR07957, EC 1.14.14.1
   H+ + NADPH + O2 + testosterone => 19-hydroxytestosterone + H2O + NADP+  (endoplasmic reticulum)
   Genes: CYP3A43 or CYP2D6 or CYP3A5 or CYP2C18 or CYP2E1 or CYP2J2 or CYP19A1 or CYP1B1 or CYP2C9 or CYP2C8 or CYP1A1 or CYP1A2 or CYP4B1 or CYP2U1 or CYP3A4 or CYP3A7 or CYP2C19 or CYP2S1 or CYP4F11 or CYP4Z1 or CYP4F12 or CYP4X1 or CYP4F8 or CYP2B6 or CYP2F1 or CYP2A13 or CYP2A7 or CYP2A6

58. MAR07958, EC 1.14.14.1
   H+ + NADPH + O2 + testosterone => 6beta-hydroxytestosterone + H2O + NADP+  (endoplasmic reticulum)
   Genes: CYP3A7

59. 17beta-hydroxysteroid UDP-glucuronosyltransferase (MAR07959), EC 2.4.1.17
   testosterone + UDP-glucuronate => testosterone glucuronide + UDP  (endoplasmic reticulum)
   Genes: UGT2B28 or UGT2B7 or UGT2B17 or UGT1A1 or UGT1A8 or UGT1A10

60. 17alpha-Hydroxypregnenolone:NAD+ 3-oxidoreductase (MAR07939), EC 5.3.3.1
   17alpha-hydroxypregnenolone + NAD+ => 17alpha-hydroxyprogesterone + H+ + NADH  (endoplasmic reticulum)
   Genes: HSD3B1 or HSD3B2

61. MAR07928, EC 1.14.99.10
   17alpha-hydroxyprogesterone + H+ + NADPH + O2 => 11-deoxycortisol + H2O + NADP+  (endoplasmic reticulum)
   Genes: CYP21A2

62. MAR07938, EC 1.14.99.9
   17alpha-hydroxyprogesterone + H+ + NADPH + 0.5 O2 => 4-androstene-3,17-dione + acetaldehyde + H2O + NADP+  (endoplasmic reticulum)
   Genes: CYP17A1

63. Pregnenolone-sulfate sulfohydrolase (MAR07948), EC 3.1.6.2
   H2O + pregnenolone sulfate => H+ + pregnenolone + sulfate  (endoplasmic reticulum)
   Genes: STS

64. Pregnenolone:NAD+ 3-oxidoreductase (MAR07931), EC 5.3.3.1
   NAD+ + pregnenolone => H+ + NADH + progesterone  (endoplasmic reticulum)
   Genes: HSD3B1 or HSD3B2

65. MAR07932, EC 1.14.99.10
   H+ + NADPH + O2 + progesterone => 11-deoxycorticosterone + H2O + NADP+  (endoplasmic reticulum)
   Genes: CYP21A2

66. MAR07937, EC 1.14.99.9
   H+ + NADPH + O2 + progesterone => 17alpha-hydroxyprogesterone + H2O + NADP+  (endoplasmic reticulum)
   Genes: CYP17A1

67. Cholesterol-sulfate sulfohydrolase (MAR07950), EC 3.1.6.2
   cholesterol-sulfate + H2O => cholesterol + H+ + sulfate  (endoplasmic reticulum)
   Genes: STS

68. 3beta-Hydroxyandrost-5-en-17-one 3-sulfate sulfohydrolase (MAR07952), EC 3.1.6.2
   dehydroepiandrosterone sulfate + H2O => dehydroepiandrosterone + H+ + sulfate  (endoplasmic reticulum)
   Genes: STS

69. UDPglucuronate beta-D-glucuronosyltransferase(acceptor-unspecific) (MAR07965), EC 2.4.1.17
   androsterone + UDP-glucuronate => androsterone-glucuronide + UDP  (endoplasmic reticulum)
   Genes: UGT2B28 or UGT2B7 or UGT2B17 or UGT1A1 or UGT1A8 or UGT1A10

70. MAR07970, EC 1.1.1.270
   androsterone + H+ + NADPH + 1.5 O2 => 16alpha-hydroxydehydroepiandrosterone + 2 H2O + NADP+  (endoplasmic reticulum)
   Genes: HSD17B7

71. MAR07971, EC 5.3.3.1
   16alpha-hydroxydehydroepiandrosterone + H+ + NADH => 5alpha-androstane-3,17-dione + H2O + NAD+  (endoplasmic reticulum)
   Genes: HSD3B1 or HSD3B2

72. MAR07972, EC 5.3.3.1
   16alpha-hydroxydehydroepiandrosterone + H+ + NADPH => 5alpha-androstane-3,17-dione + H2O + NADP+  (endoplasmic reticulum)
   Genes: HSD3B1 or HSD3B2

73. MAR07974, EC 2.8.2.14
   5-alpha-dihydrotestosterone + PAPS => 5alpha-dihydrotestosterone-sulfate + H+ + PAP  (cytosol)
   Genes: SULT2A1

74. MAR07978, EC 2.8.2.14
   PAPS + testosterone => H+ + PAP + testosterone sulfate  (cytosol)
   Genes: SULT2A1

75. UDPglucuronate beta-D-glucuronosyltransferase(acceptor-unspecific) (MAR07980), EC 2.4.1.17
   etiocholanolone + UDP-glucuronate => etiocholan-3alpha-ol-17-one 3-glucuronide + UDP  (endoplasmic reticulum)
   Genes: UGT1A1 or UGT1A8 or UGT1A10

76. MAR07987, EC 2.4.1.17
   5-alpha-dihydrotestosterone + UDP-glucuronate => 5alpha-dihydrotestosterone-glucuronide + UDP  (endoplasmic reticulum)
   Genes: UGT2B28 or UGT2B4 or UGT1A1 or UGT1A8 or UGT1A10

77. UDP-Glucuronosyltransferase 1-10 Precursor, Microsomal (MAR01820), EC 2.4.1.17
   bilirubin + UDP-glucuronate <=> bilirubin-monoglucuronoside + UDP  (endoplasmic reticulum)
   Genes: UGT1A8
   Evidence: PMID 7945246

78. MAR02723, EC 2.4.1.17
   NADPH + O2 + 17alpha-hydroxyprogesterone => acetate + H2O + NADP+ + 4-androstene-3,17-dione  (mitochondria)
   Genes: CYP17A1
   Evidence: PMID 10049998, 7578007

79. Steryl-Sulfatase (MAR02725), EC 3.1.6.2
   H2O + 17alpha-hydroxypregnenolone sulfate <=> H+ + sulfate + 17alpha-hydroxypregnenolone  (Golgi apparatus)
   Genes: STS
   Evidence: PMID 10049998, 1606923

80. Steryl-Sulfatase (MAR02747), EC 3.1.6.2
   H2O + cholesterol-sulfate <=> cholesterol + H+ + sulfate  (Golgi apparatus)
   Genes: STS
   Evidence: PMID 10049998, 1606923

81. Steryl-Sulfatase (MAR02756), EC 3.1.6.2
   H2O + pregnenolone sulfate <=> H+ + sulfate + pregnenolone  (Golgi apparatus)
   Genes: STS
   Evidence: PMID 10049998, 1606923

82. Steryl-Sulfatase (MAR02728), EC 3.1.6.2
   H2O + 17alpha-hydroxypregnenolone sulfate <=> H+ + sulfate + 17alpha-hydroxypregnenolone  (lysosome)
   Genes: STS
   Evidence: PMID 10049998, 1606923

83. Steryl-Sulfatase (MAR02749), EC 3.1.6.2
   H2O + cholesterol-sulfate <=> cholesterol + H+ + sulfate  (lysosome)
   Genes: STS
   Evidence: PMID 10049998, 1606923

84. Steryl-Sulfatase (MAR02763), EC 3.1.6.2
   H2O + pregnenolone sulfate <=> H+ + sulfate + pregnenolone  (lysosome)
   Genes: STS
   Evidence: PMID 10049998, 1606923

85. MAR02751, EC 2.4.1.17
   NADPH + O2 + 17alpha-hydroxypregnenolone => acetate + H2O + NADP+ + dehydroepiandrosterone  (mitochondria)
   Genes: CYP17A1
   Evidence: PMID 10049998, 7578007

86. Hydroxylation of Androst-4-Ene-3, 17-Dione (MAR09937), EC 1.14.14.1
   4-androstene-3,17-dione + H+ + NADPH + O2 => H2O + NADP+ + 19-Hydroxyandrost-4-Ene-3,17-Dione  (cytosol)
   Genes: CYP2D6
   Evidence: PMID 21962087

87. ESTR2r (MAR11369), EC 6.2.1.2
   16alpha-hydroxyestrone + H+ + NADH => estriol + NAD+  (endoplasmic reticulum)

88. 5alpha-pregnan-20alpha-ol-3-one:NADP+ 20-oxidoreductase (MAR10071)
   NADP+ + 5alpha-Pregnan-20alpha-ol-3-one => 5alpha-pregnane-3,20-dione + H+ + NADPH  (cytosol)
   Genes: AKR1C3
   Evidence: PMID 6935192

89. 3alpha-hydroxy-5alpha-pregnan-20-one:NADP+ 3-oxidoreductase (A-specific) (MAR02003), EC 1.1.1.213
   allopregnanolone + NADP+ <=> 5alpha-pregnane-3,20-dione + H+ + NADPH  (cytosol)
   Genes: AKR1C2 or AKR1C1 or AKR1C3 or AKR1C4

90. MAR02004, EC 1.1.1.50
   5alpha-pregnane-3,20-dione + H+ + NADH <=> allopregnanolone + NAD+  (cytosol)
   Genes: AKR1C4
   Evidence: PMID 12416991

91. MAR02005, EC 1.14.99.10
   allopregnanolone + H+ + NADH + O2 => 21-hydroxyallopregnanolone + H2O + NAD+  (cytosol)
   Genes: CYP21A2
   Evidence: PMID 12376740

92. 17alpha,20alpha-Dihydroxypregn-4-en-3-one:NADP+ 20-oxidoreductase (MAR10072)
   NADP+ + 17alpha,20alpha-Dihydroxypregn-4-en-3-one => 17alpha-hydroxyprogesterone + H+ + NADPH  (cytosol)
   Genes: AKR1C3
   Evidence: PMID 6935192

Genes: STS, STARD7, STARD8, STARD13, STAR, STARD9, STARD4, STARD5, STARD6, STARD10, COQ6, CYP2E1, CYP4V2, CYP11A1, AKR1B1, AKR1B10, CYP17A1, CYP21A2, HSD3B1, HSD3B2, CYP11B1, CYP11B2, CYP7B1, SRD5A3, SRD5A1, SRD5A2, AKR1C2, AKR1C1, AKR1C3, AKR1C4, UGT2B10, UGT2A3, UGT2B28, UGT3A1, UGT2B4, UGT1A6, UGT3A2, UGT2B7, UGT2A1, UGT2B15, UGT2B17, UGT2B11, UGT1A5, UGT1A9, UGT1A1, UGT1A8, UGT1A10, UGT1A3, UGT1A7, UGT1A4, TPO, CYP3A43, CYP2D6, CYP3A5, CYP2C18, CYP2J2, CYP19A1, CYP1B1, CYP2C9, CYP2C8, CYP1A1, CYP1A2, CYP4B1, CYP2U1, CYP3A4, CYP3A7, CYP2S1, CYP4F11, CYP4Z1, CYP4F12, CYP4X1, CYP4F8, CYP2B6, CYP2F1, CYP2A13, CYP2A7, CYP2A6, HSD11B1, HSD11B2, HSD17B6, HSD17B2, HSD17B8, CYP2C19, HSD17B1, HSD17B7, HSD17B12, HSD17B11, SULT2A1